Path2Models BMID000000140513: Chlorocyclohexane and chlorobenzene degradation
Organism: Sus scrofa
2 reactions and 1 gene.
The model assigns no subsystems; reactions are grouped by the KEGG pathway of their KEGG reaction, so a group may be only a fragment of its pathway. Arrows are two-way because the pipeline did not curate directions.

1. 4-carboxymethylenebut-2-en-4-olide lactonohydrolase, EC 3.1.1.45
   H2O + 2,5-dichloro-trans-dienelactone <-> H(+) + 2,5-dichloro-4-oxohex-2-enedioate(2-)  (intracellular)
   Genes: CMBL

2. R05511, EC 3.1.1.45
   H2O + cis-2-chloro-4-carboxylatomethylenebut-2-en-1,4-olide <-> H(+) + 2-chloromaleylacetate  (intracellular)
   Genes: CMBL